A KEGG organism pathway
Organism: Paracoccus zhejiangensis (Prokaryotes > Bacteria > Alphaproteobacteria > Paracoccus) (part 1 of 3)
Projected from a reference pathway through KEGG orthologs, so not all of it need apply to this organism.

## Reaction sequence 1
1. Acetyl-CoA <=> Acetoacetyl-CoA. 2 Acetyl-CoA <=> CoA + Acetoacetyl-CoA (R00238, EC 2.3.1.16, 2.3.1.9). Catalysed by acetyl-CoA C-acetyltransferase: CX676_09720, CX676_11595, CX676_12085, CX676_14485, CX676_20655, CX676_21605.
2. Acetoacetyl-CoA <=> (R)-3-Hydroxybutanoyl-CoA. (R)-3-Hydroxybutanoyl-CoA + NADP+ <=> Acetoacetyl-CoA + NADPH + H+ (R01977, EC 1.1.1.36). Catalysed by acetoacetyl-CoA reductase: CX676_11600, CX676_21610.
3. (R)-3-Hydroxybutanoyl-CoA <=> Crotonoyl-CoA. (R)-3-Hydroxybutanoyl-CoA <=> Crotonoyl-CoA + H2O (R03027, EC 4.2.1.55). Catalysed by 3-hydroxybutyryl-CoA dehydratase: CX676_02975.
4. Crotonoyl-CoA <=> (2S)-Ethylmalonyl-CoA. (2S)-Ethylmalonyl-CoA + NADP+ <=> Crotonoyl-CoA + CO2 + NADPH + H+ (R09291, EC 1.3.1.85). Catalysed by crotonyl-CoA carboxylase/reductase: ccrA (CX676_11125).
5. (2S)-Ethylmalonyl-CoA <=> (2R)-Ethylmalonyl-CoA (R09979, EC 5.1.99.1). Catalysed by methylmalonyl-CoA/ethylmalonyl-CoA epimerase: mce (CX676_06815).
6. (2R)-Ethylmalonyl-CoA <=> (2S)-Methylsuccinyl-CoA (R09292, EC 5.4.99.63). Catalysed by ethylmalonyl-CoA mutase: CX676_11120.
7. (2S)-Methylsuccinyl-CoA <=> 2-Methylfumaryl-CoA. (2S)-Methylsuccinyl-CoA + Electron-transferring flavoprotein <=> 2-Methylfumaryl-CoA + Reduced electron-transferring flavoprotein (R09293, EC 1.3.8.12). Catalysed by (2S)-methylsuccinyl-CoA dehydrogenase: CX676_16780.
8. 2-Methylfumaryl-CoA <=> L-erythro-3-Methylmalyl-CoA. L-erythro-3-Methylmalyl-CoA <=> 2-Methylfumaryl-CoA + H2O (R05076, EC 4.2.1.148). Catalysed by 2-methylfumaryl-CoA hydratase: CX676_05520.
9. L-erythro-3-Methylmalyl-CoA <=> Propanoyl-CoA + Glyoxylate. Propanoyl-CoA + Glyoxylate <=> L-erythro-3-Methylmalyl-CoA (R00934, EC 4.1.3.24). Catalysed by malyl-CoA/(S)-citramalyl-CoA lyase: CX676_04845, CX676_15565.
10. Glyoxylate <=> L-Malyl-CoA. L-Malyl-CoA <=> Acetyl-CoA + Glyoxylate (R00473, EC 4.1.3.24). Catalysed by malyl-CoA/(S)-citramalyl-CoA lyase: CX676_04845, CX676_15565.
11. L-Malyl-CoA <=> (S)-Malate. L-Malyl-CoA + H2O <=> (S)-Malate + CoA (R10612, EC 3.1.2.30). Catalysed by (3S)-malyl-CoA thioesterase: CX676_05535.
12. From the product of step 9: Propanoyl-CoA <=> (S)-Methylmalonyl-CoA. ATP + Propanoyl-CoA + HCO3- <=> ADP + Orthophosphate + (S)-Methylmalonyl-CoA (R01859, EC 6.4.1.3). Catalysed by propionyl-CoA carboxylase alpha subunit: CX676_02575; propionyl-CoA carboxylase beta subunit: CX676_02595.
13. (S)-Methylmalonyl-CoA <=> (R)-Methylmalonyl-CoA. (R)-Methylmalonyl-CoA <=> (S)-Methylmalonyl-CoA (R02765, EC 5.1.99.1). Catalysed by methylmalonyl-CoA/ethylmalonyl-CoA epimerase: mce.
14. (R)-Methylmalonyl-CoA <=> Succinyl-CoA (R00833, EC 5.4.99.2). Catalysed by methylmalonyl-CoA mutase: CX676_02560.

## Reaction sequence 2
1. beta-D-Glucose 6-phosphate <=> D-Glucono-1,5-lactone 6-phosphate. beta-D-Glucose 6-phosphate + NADP+ <=> D-Glucono-1,5-lactone 6-phosphate + NADPH + H+ (R02736, EC 1.1.1.363, 1.1.1.49). Catalysed by glucose-6-phosphate 1-dehydrogenase: zwf (CX676_02185). Alternatively: beta-D-Glucose 6-phosphate + NAD+ <=> D-Glucono-1,5-lactone 6-phosphate + NADH + H+ (R10907, EC 1.1.1.363). Catalysed by glucose-6-phosphate 1-dehydrogenase: zwf.
2. D-Glucono-1,5-lactone 6-phosphate <=> 6-Phospho-D-gluconate. D-Glucono-1,5-lactone 6-phosphate + H2O <=> 6-Phospho-D-gluconate (R02035, EC 3.1.1.31). Catalysed by 6-phosphogluconolactonase: pgl (CX676_02190).
3. 6-Phospho-D-gluconate <=> D-Ribulose 5-phosphate. 6-Phospho-D-gluconate + NADP+ <=> D-Ribulose 5-phosphate + CO2 + NADPH + H+ (R01528, EC 1.1.1.44). Catalysed by 6-phosphogluconate dehydrogenase: CX676_16905. Alternatively: 6-Phospho-D-gluconate + NAD+ <=> D-Ribulose 5-phosphate + CO2 + NADH + H+ (R10221, EC 1.1.1.343). Catalysed by 6-phosphogluconate dehydrogenase: CX676_16905.
4. D-Ribulose 5-phosphate <=> D-Xylulose 5-phosphate (R01529, EC 5.1.3.1). Catalysed by ribulose-phosphate 3-epimerase: CX676_14215.
5. From the product of step 3: D-Ribulose 5-phosphate <=> D-Ribose 5-phosphate. D-Ribose 5-phosphate <=> D-Ribulose 5-phosphate (R01056, EC 5.3.1.6). Catalysed by ribose 5-phosphate isomerase A: CX676_06285.
6. D-Ribose 5-phosphate + D-Xylulose 5-phosphate <=> Sedoheptulose 7-phosphate + D-Glyceraldehyde 3-phosphate. Sedoheptulose 7-phosphate + D-Glyceraldehyde 3-phosphate <=> D-Ribose 5-phosphate + D-Xylulose 5-phosphate (R01641, EC 2.2.1.1). Catalysed by transketolase: tkt (CX676_02525), CX676_18990, CX676_18995.
7. Sedoheptulose 7-phosphate + D-Glyceraldehyde 3-phosphate <=> D-Erythrose 4-phosphate + D-Fructose 6-phosphate (R08575, EC 2.2.1.2). Catalysed by transaldolase: fsa (CX676_17710).
8. D-Erythrose 4-phosphate + D-Xylulose 5-phosphate <=> D-Fructose 6-phosphate + D-Glyceraldehyde 3-phosphate. D-Fructose 6-phosphate + D-Glyceraldehyde 3-phosphate <=> D-Erythrose 4-phosphate + D-Xylulose 5-phosphate (R01067, EC 2.2.1.1). Catalysed by transketolase: tkt, CX676_18990, CX676_18995.
9. D-Fructose 6-phosphate <=> alpha-D-Glucose 6-phosphate. alpha-D-Glucose 6-phosphate <=> D-Fructose 6-phosphate (R13199, EC 5.3.1.9). Catalysed by glucose-6-phosphate isomerase: CX676_02195.
10. alpha-D-Glucose 6-phosphate <=> beta-D-Glucose 6-phosphate (R02739, EC 5.3.1.9). Catalysed by glucose-6-phosphate isomerase: CX676_02195.

## Reaction sequence 3
1. Benzoate <=> (1R,6S)-1,6-Dihydroxycyclohexa-2,4-diene-1-carboxylate. Benzoate + NADH + H+ + Oxygen <=> (1R,6S)-1,6-Dihydroxycyclohexa-2,4-diene-1-carboxylate + NAD+ (R05621, EC 1.14.12.10). Catalysed by benzoate/toluate 1,2-dioxygenase subunit alpha: benA (CX676_12375); benzoate/toluate 1,2-dioxygenase subunit beta: benB (CX676_12380); benzoate/toluate 1,2-dioxygenase reductase component: CX676_12385.
2. (1R,6S)-1,6-Dihydroxycyclohexa-2,4-diene-1-carboxylate <=> Catechol. (1R,6S)-1,6-Dihydroxycyclohexa-2,4-diene-1-carboxylate + NAD+ <=> Catechol + NADH + CO2 + H+ (R00813, EC 1.3.1.25). Catalysed by dihydroxycyclohexadiene carboxylate dehydrogenase: benD (CX676_12390).
3. New starting compound: Toluate <=> cis-1,2-Dihydroxy-4-methylcyclohexa-3,5-diene-1-carboxylate. Toluate + Oxygen + NADH + H+ <=> cis-1,2-Dihydroxy-4-methylcyclohexa-3,5-diene-1-carboxylate + NAD+ (R05290, EC 1.14.12.-). Catalysed by benzoate/toluate 1,2-dioxygenase subunit alpha: benA; benzoate/toluate 1,2-dioxygenase subunit beta: benB; benzoate/toluate 1,2-dioxygenase reductase component: CX676_12385.
4. cis-1,2-Dihydroxy-4-methylcyclohexa-3,5-diene-1-carboxylate <=> 4-Methylcatechol. cis-1,2-Dihydroxy-4-methylcyclohexa-3,5-diene-1-carboxylate + NAD+ <=> 4-Methylcatechol + CO2 + NADH + H+ (R05292, EC 1.3.1.67). Catalysed by dihydroxycyclohexadiene carboxylate dehydrogenase: benD.
5. New starting compound: o-Toluate <=> 1,2-Dihydroxy-6-methylcyclohexa-3,5-dienecarboxylate. o-Toluate + Oxygen + NADH + H+ <=> 1,2-Dihydroxy-6-methylcyclohexa-3,5-dienecarboxylate + NAD+ (R05428, EC 1.14.12.-). Catalysed by benzoate/toluate 1,2-dioxygenase subunit alpha: benA; benzoate/toluate 1,2-dioxygenase subunit beta: benB; benzoate/toluate 1,2-dioxygenase reductase component: CX676_12385.
6. 1,2-Dihydroxy-6-methylcyclohexa-3,5-dienecarboxylate <=> 2,3-Dihydroxytoluene. 1,2-Dihydroxy-6-methylcyclohexa-3,5-dienecarboxylate + NAD+ <=> 2,3-Dihydroxytoluene + NADH + CO2 + H+ (R05314, EC 1.3.1.68). Catalysed by dihydroxycyclohexadiene carboxylate dehydrogenase: benD.
7. New starting compound: m-Methylbenzoate <=> 1,6-Dihydroxy-5-methylcyclohexa-2,4-dienecarboxylate. m-Methylbenzoate + NADH + Oxygen + H+ <=> 1,6-Dihydroxy-5-methylcyclohexa-2,4-dienecarboxylate + NAD+ (R05665, EC 1.14.12.-). Catalysed by benzoate/toluate 1,2-dioxygenase subunit alpha: benA; benzoate/toluate 1,2-dioxygenase subunit beta: benB; benzoate/toluate 1,2-dioxygenase reductase component: CX676_12385.
8. 1,6-Dihydroxy-5-methylcyclohexa-2,4-dienecarboxylate <=> 2,3-Dihydroxytoluene. 1,6-Dihydroxy-5-methylcyclohexa-2,4-dienecarboxylate + NAD+ <=> 2,3-Dihydroxytoluene + CO2 + NADH + H+ (R05309, EC 1.3.1.-). Catalysed by dihydroxycyclohexadiene carboxylate dehydrogenase: benD.

## Reaction sequence 4
1. beta-D-Glucose 6-phosphate <=> D-Glucono-1,5-lactone 6-phosphate. Reaction R02736 (zwf), as in step 1 of reaction sequence 2.
2. D-Glucono-1,5-lactone 6-phosphate <=> 6-Phospho-D-gluconate. Reaction R02035 (pgl), as in step 2 of reaction sequence 2.
3. 6-Phospho-D-gluconate <=> 2-Dehydro-3-deoxy-6-phospho-D-gluconate. 6-Phospho-D-gluconate <=> 2-Dehydro-3-deoxy-6-phospho-D-gluconate + H2O (R02036, EC 4.2.1.12). Catalysed by phosphogluconate dehydratase: CX676_02170.
4. 2-Dehydro-3-deoxy-6-phospho-D-gluconate <=> D-Glyceraldehyde 3-phosphate + Pyruvate (R05605, EC 4.1.2.14). Catalysed by 2-dehydro-3-deoxyphosphogluconate aldolase / (4S)-4-hydroxy-2-oxoglutarate aldolase: CX676_03915.

## Reaction sequence 5
1. Ectoine <=> N(alpha)-Acetyl-L-2,4-diaminobutyrate. Ectoine + H2O <=> N(alpha)-Acetyl-L-2,4-diaminobutyrate (R09800, EC 3.5.4.44). Catalysed by ectoine hydrolase: doeA (CX676_02845).
2. N(alpha)-Acetyl-L-2,4-diaminobutyrate <=> L-2,4-Diaminobutanoate. N(alpha)-Acetyl-L-2,4-diaminobutyrate + H2O <=> L-2,4-Diaminobutanoate + Acetate (R09801, EC 3.5.1.125). Catalysed by N2-acetyl-L-2,4-diaminobutanoate deacetylase: doeB (CX676_02850).
3. L-2,4-Diaminobutanoate <=> L-Aspartate 4-semialdehyde. L-Glutamate + L-Aspartate 4-semialdehyde <=> 2-Oxoglutarate + L-2,4-Diaminobutanoate (R06977, EC 2.6.1.76). Catalysed by L-2,4-diaminobutyrate transaminase: CX676_02790.
4. L-Aspartate 4-semialdehyde <=> L-Aspartate. L-Aspartate 4-semialdehyde + NAD+ + H2O <=> L-Aspartate + NADH + H+ (R09805, EC 1.2.1.-). Catalysed by aspartate-semialdehyde dehydrogenase: CX676_02795.

## Reaction sequence 6
1. Nitrate <=> Nitrite. Nitrite + Acceptor + H2O <=> Nitrate + Reduced acceptor (R00798, EC 1.7.99.-). Catalysed by nitrate reductase / nitrite oxidoreductase, alpha subunit: CX676_08900, CX676_21060; nitrate reductase / nitrite oxidoreductase, beta subunit: narH (CX676_08905), narH (CX676_21065); assimilatory nitrate reductase catalytic subunit: CX676_18655; nitrate reductase gamma subunit: narI (CX676_08915), narI (CX676_21075).
2. Nitrite <=> Ammonia. Ammonia + 3 NAD+ + 2 H2O <=> Nitrite + 3 NADH + 3 H+ (R00787, EC 1.7.1.4). Catalysed by nitrite reductase [NAD(P)H] small subunit: nirD (CX676_18665); nitrite reductase [NAD(P)H] large subunit: CX676_18670. Alternatively: Ammonia + 3 NADP+ + 2 H2O <=> Nitrite + 3 NADPH + 3 H+ (R00789, EC 1.7.1.4). Catalysed by nitrite reductase [NAD(P)H] small subunit: nirD; nitrite reductase [NAD(P)H] large subunit: CX676_18670.

## Reaction sequence 7
1. Acetyl-CoA <=> Acetyl phosphate. Acetyl-CoA + Orthophosphate <=> CoA + Acetyl phosphate (R00230, EC 2.3.1.8). Catalysed by phosphate acetyltransferase: pta (CX676_08715).
2. Acetyl phosphate <=> Acetate. ATP + Acetate <=> ADP + Acetyl phosphate (R00315, EC 2.7.2.1). Catalysed by acetate kinase: CX676_16375.

## Reaction sequence 8
1. Phosphoenolpyruvate + CO2 <=> Oxaloacetate. Orthophosphate + Oxaloacetate <=> H2O + Phosphoenolpyruvate + CO2 (R00345, EC 4.1.1.31). Catalysed by phosphoenolpyruvate carboxylase: CX676_04815.
2. Oxaloacetate <=> (S)-Malate. (S)-Malate + NAD+ <=> Oxaloacetate + NADH + H+ (R00342, EC 1.1.1.37). Catalysed by malate dehydrogenase: mdh (CX676_05545).

## Reaction sequence 9
1. (S)-Malate <=> Pyruvate + CO2. (S)-Malate + NADP+ <=> Pyruvate + CO2 + NADPH + H+ (R00216, EC 1.1.1.40). Catalysed by malate dehydrogenase (oxaloacetate-decarboxylating)(NADP+): CX676_06225, CX676_15115.
2. Pyruvate <=> Phosphoenolpyruvate. ATP + Pyruvate + Orthophosphate <=> AMP + Phosphoenolpyruvate + Diphosphate (R00206, EC 2.7.9.1). Catalysed by pyruvate, orthophosphate dikinase: CX676_06010.

## Reaction sequence 10 (genes listed for only part of it)
1. CO2 + D-Ribulose 1,5-bisphosphate <=> 3-Phospho-D-glycerate. Reaction R00024. No gene is listed for this step.
2. 3-Phospho-D-glycerate <=> 3-Phospho-D-glyceroyl phosphate. ATP + 3-Phospho-D-glycerate <=> ADP + 3-Phospho-D-glyceroyl phosphate (R01512, EC 2.7.2.3). Catalysed by phosphoglycerate kinase: pgk (CX676_05985).
3. 3-Phospho-D-glyceroyl phosphate <=> D-Glyceraldehyde 3-phosphate. D-Glyceraldehyde 3-phosphate + Orthophosphate + NAD+ <=> 3-Phospho-D-glyceroyl phosphate + NADH + H+ (R01061, EC 1.2.1.12). Catalysed by glyceraldehyde 3-phosphate dehydrogenase (phosphorylating): gap (CX676_09340).
4. D-Glyceraldehyde 3-phosphate <=> Glycerone phosphate (R01015, EC 5.3.1.1). Catalysed by triosephosphate isomerase (TIM): CX676_06335.
5. D-Glyceraldehyde 3-phosphate + Glycerone phosphate <=> D-Fructose 1,6-bisphosphate. D-Fructose 1,6-bisphosphate <=> Glycerone phosphate + D-Glyceraldehyde 3-phosphate (R01068, EC 4.1.2.13). Catalysed by fructose-bisphosphate aldolase, class I: CX676_05975.
6. D-Fructose 1,6-bisphosphate <=> D-Fructose 6-phosphate. D-Fructose 1,6-bisphosphate + H2O <=> D-Fructose 6-phosphate + Orthophosphate (R00762, EC 3.1.3.11). Catalysed by fructose-1,6-bisphosphatase I: CX676_06595; fructose-1,6-bisphosphatase II / sedoheptulose-1,7-bisphosphatase: glpX (CX676_01855).
7. D-Fructose 6-phosphate + D-Glyceraldehyde 3-phosphate <=> D-Erythrose 4-phosphate + D-Xylulose 5-phosphate. Reaction R01067 (tkt, CX676_18990, CX676_18995), as in step 8 of reaction sequence 2.
8. D-Erythrose 4-phosphate + Glycerone phosphate <=> Sedoheptulose 1,7-bisphosphate. Sedoheptulose 1,7-bisphosphate <=> Glycerone phosphate + D-Erythrose 4-phosphate (R01829, EC 4.1.2.13). Catalysed by fructose-bisphosphate aldolase, class I: CX676_05975.
9. From the product of step 7: D-Erythrose 4-phosphate + D-Fructose 6-phosphate <=> Sedoheptulose 7-phosphate + D-Glyceraldehyde 3-phosphate. Reaction R08575 (fsa), as in step 7 of reaction sequence 2.
10. From the product of step 8: Sedoheptulose 1,7-bisphosphate <=> Sedoheptulose 7-phosphate. Sedoheptulose 1,7-bisphosphate + H2O <=> Sedoheptulose 7-phosphate + Orthophosphate (R01845, EC 3.1.3.11, 3.1.3.37). Catalysed by fructose-1,6-bisphosphatase II / sedoheptulose-1,7-bisphosphatase: glpX.
11. Sedoheptulose 7-phosphate + D-Glyceraldehyde 3-phosphate <=> D-Ribose 5-phosphate + D-Xylulose 5-phosphate. Reaction R01641 (tkt, CX676_18990, CX676_18995), as in step 6 of reaction sequence 2.
12. D-Ribose 5-phosphate <=> D-Ribulose 5-phosphate. Reaction R01056 (CX676_06285), as in step 5 of reaction sequence 2.
13. From the product of step 11: D-Xylulose 5-phosphate <=> D-Ribulose 5-phosphate. Reaction R01529 (CX676_14215), as in step 4 of reaction sequence 2.
14. D-Ribulose 5-phosphate <=> D-Ribulose 1,5-bisphosphate. ATP + D-Ribulose 5-phosphate <=> ADP + D-Ribulose 1,5-bisphosphate (R01523, EC 2.7.1.19). Catalysed by phosphoribulokinase: CX676_06600.

## Reaction sequence 11 (genes listed for only part of it)
1. Acetyl-CoA <=> Malonyl-CoA. ATP + Acetyl-CoA + HCO3- <=> ADP + Orthophosphate + Malonyl-CoA (R00742, EC 6.4.1.2). Catalysed by acetyl-CoA carboxylase, biotin carboxylase subunit: accC (CX676_03380); acetyl-CoA carboxylase carboxyl transferase subunit alpha: CX676_11525; acetyl-CoA carboxylase carboxyl transferase subunit beta: CX676_00575; acetyl-CoA carboxylase biotin carboxyl carrier protein: accB (CX676_03385).
2. Malonyl-CoA <=> 3-Oxopropanoate. Reaction R00740. No gene is listed for this step.
3. 3-Oxopropanoate <=> 3-Hydroxypropanoate. Reaction R09289. No gene is listed for this step.
4. 3-Hydroxypropanoate <=> 3-Hydroxypropionyl-CoA. Reaction R09286. No gene is listed for this step.
5. 3-Hydroxypropionyl-CoA <=> Propenoyl-CoA. 3-Hydroxypropionyl-CoA <=> Propenoyl-CoA + H2O (R03045, EC 4.2.1.17). Catalysed by 3-hydroxyacyl-CoA dehydrogenase / enoyl-CoA hydratase / 3-hydroxybutyryl-CoA epimerase: CX676_09725.
6. Propenoyl-CoA <=> Propanoyl-CoA. Reaction R00919. No gene is listed for this step.
7. Propanoyl-CoA <=> (S)-Methylmalonyl-CoA. Reaction R01859 (CX676_02575, CX676_02595), as in step 12 of reaction sequence 1.
8. (S)-Methylmalonyl-CoA <=> (R)-Methylmalonyl-CoA. Reaction R02765 (mce), as in step 13 of reaction sequence 1.
9. (R)-Methylmalonyl-CoA <=> Succinyl-CoA. Reaction R00833 (CX676_02560), as in step 14 of reaction sequence 1.
10. Succinyl-CoA <=> Succinate. Reaction R00406. No gene is listed for this step.
11. Succinate <=> Fumarate. Quinone + Succinate <=> Hydroquinone + Fumarate (R02164, EC 1.3.5.1). Catalysed by succinate dehydrogenase flavoprotein subunit: CX676_05505; succinate dehydrogenase iron-sulfur subunit: CX676_05485; succinate dehydrogenase cytochrome b subunit: sdhC (CX676_05515); succinate dehydrogenase membrane anchor subunit: CX676_05510.
12. Fumarate <=> (S)-Malate. (S)-Malate <=> Fumarate + H2O (R01082, EC 4.2.1.2). Catalysed by fumarate hydratase, class II: fumC (CX676_04285).
13. (S)-Malate <=> L-Malyl-CoA. Reaction R00406. No gene is listed for this step.
14. L-Malyl-CoA <=> Acetyl-CoA + Glyoxylate. Reaction R00473 (CX676_04845, CX676_15565), as in step 10 of reaction sequence 1.
15. From the product of step 6: Propanoyl-CoA <=> L-erythro-3-Methylmalyl-CoA. Reaction R00934 (CX676_04845, CX676_15565), as in step 9 of reaction sequence 1.
16. L-erythro-3-Methylmalyl-CoA <=> 2-Methylfumaryl-CoA. Reaction R05076 (CX676_05520), as in step 8 of reaction sequence 1.
17. 2-Methylfumaryl-CoA <=> 3-Methylfumaryl-CoA. Reaction R09283. No gene is listed for this step.
18. 3-Methylfumaryl-CoA <=> (3S)-Citramalyl-CoA. 3-Methylfumaryl-CoA + H2O <=> (3S)-Citramalyl-CoA (R09282, EC 4.2.1.153). Catalysed by 3-methylfumaryl-CoA hydratase: CX676_16845.
19. (3S)-Citramalyl-CoA <=> Acetyl-CoA + Pyruvate (R00237, EC 4.1.3.25). Catalysed by malyl-CoA/(S)-citramalyl-CoA lyase: CX676_04845, CX676_15565.

## Reaction sequence 12 (genes listed for only part of it)
1. Oxaloacetate + Acetyl-CoA <=> Citrate. Citrate + CoA <=> Acetyl-CoA + H2O + Oxaloacetate (R00351, EC 2.3.3.1). Catalysed by citrate synthase: gltA (CX676_00795).
2. Citrate <=> cis-Aconitate. Citrate <=> cis-Aconitate + H2O (R01325, EC 4.2.1.3). Catalysed by aconitate hydratase A / 2-methylisocitrate dehydratase: CX676_15400, acnA (CX676_15650).
3. cis-Aconitate <=> Isocitrate. Isocitrate <=> cis-Aconitate + H2O (R01900, EC 4.2.1.3). Catalysed by aconitate hydratase A / 2-methylisocitrate dehydratase: CX676_15400, acnA.
4. Isocitrate <=> Oxalosuccinate. Isocitrate + NADP+ <=> Oxalosuccinate + NADPH + H+ (R01899, EC 1.1.1.42). Catalysed by isocitrate dehydrogenase: CX676_09140.
5. Oxalosuccinate <=> 2-Oxoglutarate. Oxalosuccinate <=> 2-Oxoglutarate + CO2 (R00268, EC 1.1.1.42). Catalysed by isocitrate dehydrogenase: CX676_09140.
6. 2-Oxoglutarate <=> L-Glutamate. L-Glutamate + NADP+ + H2O <=> 2-Oxoglutarate + Ammonia + NADPH + H+ (R00248, EC 1.4.1.13, 1.4.1.3, 1.4.1.4). Catalysed by glutamate dehydrogenase (NAD(P)+): CX676_10235; glutamate dehydrogenase (NADP+): CX676_21405; glutamate synthase (NADPH) large chain: CX676_17520; glutamate synthase (NADPH) small chain: CX676_17530.
7. L-Glutamate <=> L-threo-3-Methylaspartate. Reaction R00262. No gene is listed for this step.
8. L-threo-3-Methylaspartate <=> Mesaconate. Reaction R03696. No gene is listed for this step.
9. Mesaconate <=> 2-Methylfumaryl-CoA. Reaction R10904. No gene is listed for this step.
10. 2-Methylfumaryl-CoA <=> L-erythro-3-Methylmalyl-CoA. Reaction R05076 (CX676_05520), as in step 8 of reaction sequence 1.
11. L-erythro-3-Methylmalyl-CoA <=> Glyoxylate. Reaction R00934 (CX676_04845, CX676_15565), as in step 9 of reaction sequence 1.
12. Glyoxylate + Acetyl-CoA <=> L-Malyl-CoA. Reaction R00473 (CX676_04845, CX676_15565), as in step 10 of reaction sequence 1.
13. L-Malyl-CoA <=> (S)-Malate. Reaction R10612 (CX676_05535), as in step 11 of reaction sequence 1.
14. (S)-Malate <=> Oxaloacetate. Reaction R00342 (mdh), as in step 2 of reaction sequence 8.

## Reaction sequence 13 (genes listed for only part of it)
1. Acetyl-CoA <=> Pyruvate. Reaction R01196 or R10866. No gene is listed for this step.
2. Pyruvate <=> Phosphoenolpyruvate. Reaction R00206 (CX676_06010), as in step 2 of reaction sequence 9.
3. Phosphoenolpyruvate <=> Oxaloacetate. Reaction R00345 (CX676_04815), as in step 1 of reaction sequence 8.
  Alternative to steps 2-3: Pyruvate <=> Oxaloacetate. ATP + Pyruvate + HCO3- <=> ADP + Orthophosphate + Oxaloacetate (R00344, EC 6.4.1.1). Catalysed by pyruvate carboxylase: CX676_08355.
4. Oxaloacetate <=> (S)-Malate. Reaction R00342 (mdh), as in step 2 of reaction sequence 8.
5. (S)-Malate <=> Fumarate. Reaction R01082 (fumC), as in step 12 of reaction sequence 11.
6. Fumarate <=> Succinate. Reaction R02164 (CX676_05505, CX676_05485, sdhC, CX676_05510), as in step 11 of reaction sequence 11.
7. Succinate <=> Succinyl-CoA. ATP + Succinate + CoA <=> ADP + Orthophosphate + Succinyl-CoA (R00405, EC 6.2.1.5). Catalysed by succinyl-CoA synthetase alpha subunit: CX676_02455; succinyl-CoA synthetase beta subunit: CX676_02460.
8. Succinyl-CoA <=> 2-Oxoglutarate. Reaction R01197. No gene is listed for this step.
9. 2-Oxoglutarate <=> Isocitrate. Isocitrate + NADP+ <=> 2-Oxoglutarate + CO2 + NADPH + H+ (R00267, EC 1.1.1.42). Catalysed by isocitrate dehydrogenase: CX676_09140.
10. Isocitrate <=> cis-Aconitate. Reaction R01900 (CX676_15400, acnA), as in step 3 of reaction sequence 12.
11. cis-Aconitate <=> Citrate. Reaction R01325 (CX676_15400, acnA), as in step 2 of reaction sequence 12.
12. Citrate <=> (3S)-Citryl-CoA. Reaction R01322. No gene is listed for this step.
13. (3S)-Citryl-CoA <=> Oxaloacetate + Acetyl-CoA. Reaction R00354. No gene is listed for this step.

## Reaction sequence 14
1. Glycine <=> L-Serine. 5,10-Methylenetetrahydrofolate + Glycine + H2O <=> Tetrahydrofolate + L-Serine (R00945, EC 2.1.2.1). Catalysed by glycine hydroxymethyltransferase: glyA (CX676_01095), CX676_03890, glyA (CX676_04810).
2. L-Serine <=> Hydroxypyruvate. L-Serine + Glyoxylate <=> Hydroxypyruvate + Glycine (R00588, EC 2.6.1.45). Catalysed by alanine-glyoxylate transaminase / serine-glyoxylate transaminase / serine-pyruvate transaminase: CX676_11970, CX676_17825.
3. Hydroxypyruvate <=> D-Glycerate. D-Glycerate + NAD+ <=> Hydroxypyruvate + NADH + H+ (R01388, EC 1.1.1.26, 1.1.1.81). Catalysed by glyoxylate reductase: CX676_02700; glyoxylate/hydroxypyruvate reductase: CX676_08110.
4. D-Glycerate <=> 2-Phospho-D-glycerate. D-Glycerate + ATP <=> 2-Phospho-D-glycerate + ADP (R08572, EC 2.7.1.165). Catalysed by glycerate 2-kinase: CX676_00190, CX676_04840, CX676_18845.
5. 2-Phospho-D-glycerate <=> Phosphoenolpyruvate. 2-Phospho-D-glycerate <=> Phosphoenolpyruvate + H2O (R00658, EC 4.2.1.11). Catalysed by enolase 1/2/3: CX676_04685.
6. Phosphoenolpyruvate <=> Oxaloacetate. Reaction R00345 (CX676_04815), as in step 1 of reaction sequence 8.
7. Oxaloacetate <=> (S)-Malate. Reaction R00342 (mdh), as in step 2 of reaction sequence 8.
8. (S)-Malate <=> L-Malyl-CoA. ATP + (S)-Malate + CoA <=> ADP + Orthophosphate + L-Malyl-CoA (R01256, EC 6.2.1.9). Catalysed by malate-CoA ligase subunit alpha: CX676_04825; malate-CoA ligase subunit beta: CX676_04830.
9. L-Malyl-CoA <=> Glyoxylate. Reaction R00473 (CX676_04845, CX676_15565), as in step 10 of reaction sequence 1.
10. Glyoxylate <=> Glycine. Reaction R00588 (CX676_11970, CX676_17825), as in step 2 of reaction sequence 14.

## Reaction sequence 15
1. Phenylacetic acid <=> Phenylacetyl-CoA. ATP + Phenylacetic acid + CoA <=> AMP + Diphosphate + Phenylacetyl-CoA (R02539, EC 6.2.1.30). Catalysed by phenylacetate-CoA ligase: paaF (CX676_20180).
2. Phenylacetyl-CoA <=> 2-(1,2-Epoxy-1,2-dihydrophenyl)acetyl-CoA. Phenylacetyl-CoA + Oxygen + NADPH + H+ <=> 2-(1,2-Epoxy-1,2-dihydrophenyl)acetyl-CoA + H2O + NADP+ (R09838, EC 1.14.13.149). Catalysed by ring-1,2-phenylacetyl-CoA epoxidase subunit PaaA: CX676_20135, CX676_20160; ring-1,2-phenylacetyl-CoA epoxidase subunit PaaB: CX676_20140; ring-1,2-phenylacetyl-CoA epoxidase subunit PaaC: paaI (CX676_20145); ring-1,2-phenylacetyl-CoA epoxidase subunit PaaD: paaJ (CX676_20150); ring-1,2-phenylacetyl-CoA epoxidase subunit PaaE: paaK (CX676_20155).
3. 2-(1,2-Epoxy-1,2-dihydrophenyl)acetyl-CoA <=> 2-Oxepin-2(3H)-ylideneacetyl-CoA (R09837, EC 5.3.3.18). Catalysed by 2-(1,2-epoxy-1,2-dihydrophenyl)acetyl-CoA isomerase: CX676_07040, paaB (CX676_20190), CX676_20635.
4. 2-Oxepin-2(3H)-ylideneacetyl-CoA <=> 3-Oxo-5,6-dehydrosuberyl-CoA semialdehyde. 2-Oxepin-2(3H)-ylideneacetyl-CoA + H2O <=> 3-Oxo-5,6-dehydrosuberyl-CoA semialdehyde (R09836, EC 3.3.2.12). Catalysed by oxepin-CoA hydrolase / 3-oxo-5,6-dehydrosuberyl-CoA semialdehyde dehydrogenase: CX676_20165.
5. 3-Oxo-5,6-dehydrosuberyl-CoA semialdehyde <=> 3-Oxo-5,6-dehydrosuberyl-CoA. 3-Oxo-5,6-dehydrosuberyl-CoA semialdehyde + NADP+ + H2O <=> 3-Oxo-5,6-dehydrosuberyl-CoA + NADPH + H+ (R09820, EC 1.2.1.91). Catalysed by oxepin-CoA hydrolase / 3-oxo-5,6-dehydrosuberyl-CoA semialdehyde dehydrogenase: CX676_20165.
6. 3-Oxo-5,6-dehydrosuberyl-CoA <=> 5-Carboxy-2-pentenoyl-CoA. 3-Oxo-5,6-dehydrosuberyl-CoA + CoA <=> 5-Carboxy-2-pentenoyl-CoA + Acetyl-CoA (R09839, EC 2.3.1.223). Catalysed by 2-(1,2-epoxy-1,2-dihydrophenyl)acetyl-CoA isomerase: CX676_07040, paaB, CX676_20635.
7. 5-Carboxy-2-pentenoyl-CoA <=> (3S)-3-Hydroxyadipyl-CoA. 5-Carboxy-2-pentenoyl-CoA + H2O <=> (3S)-3-Hydroxyadipyl-CoA (R06942, EC 4.2.1.17). Catalysed by 3-hydroxyacyl-CoA dehydrogenase / enoyl-CoA hydratase / 3-hydroxybutyryl-CoA epimerase: CX676_09725.
8. (3S)-3-Hydroxyadipyl-CoA <=> 3-Oxoadipyl-CoA. (3S)-3-Hydroxyadipyl-CoA + NAD+ <=> 3-Oxoadipyl-CoA + NADH + H+ (R06941, EC 1.1.1.157, 1.1.1.35). Catalysed by 3-hydroxybutyryl-CoA dehydrogenase: CX676_11365; 3-hydroxyacyl-CoA dehydrogenase / enoyl-CoA hydratase / 3-hydroxybutyryl-CoA epimerase: CX676_09725.
9. 3-Oxoadipyl-CoA <=> Succinyl-CoA. Succinyl-CoA + Acetyl-CoA <=> CoA + 3-Oxoadipyl-CoA (R00829, EC 2.3.1.16, 2.3.1.174). Catalysed by acetyl-CoA acyltransferase: CX676_20655; 3-oxoadipyl-CoA thiolase: pcaF (CX676_20130).

## Reaction sequence 16 (genes listed for only part of it)
1. Sulfate <=> Adenylyl sulfate. ATP + Sulfate <=> Diphosphate + Adenylyl sulfate (R00529, EC 2.7.7.4). Catalysed by sulfate adenylyltransferase: CX676_02015.
2. Adenylyl sulfate <=> 3'-Phosphoadenylyl sulfate. Reaction R00509. No gene is listed for this step.

This pathway is Microbial metabolism in diverse environments - Paracoccus zhejiangensis.
KEGG pathway pzh01120
Class: Pathway map
